One subsystem of soybeangeorge (diCenzo-Lab/011_2023_Soybean_FBA), a genome-scale metabolic model of an organism or community that the file does not name: 3 reactions and 13 genes.
The model file names no subsystems; reactions are grouped by the subsystem or pathway that their identifiers have in BiGG, VMH, KEGG or MetaCyc, so a group may be only a fragment of its pathway.

reaction | equation | compartment | EC | gene rule | PMID
coproporphyrinogen-III:S-adenosyl-L-methionine | 2 S-adenosyl-L-methionine + coproporphyrinogen III → 2 CO2 + 2 MET c + PROTOPORPHYRINOGEN c + 2 5'-deoxyadenosine | cytosol | - | GN7V-49045 or GN7V-63021 | -
Protoporphyrin ferro-lyase | IRON(II) c + protoporphyrin IX → 2 H+ + PROTOHEME c | cytosol | - | GN7V-43622 or GN7V-44259 or GN7V-45257 or GN7V-50199 or GN7V-50835 or GN7V-57510 or GN7V-62066 | -
Uroporphyrinogen-III carboxy-lyase | 4 H+ + uroporphyrinogen-III → 4 CARBON-DIOXIDE p + COPROPORPHYRINOGEN III p | plastid | - | GN7V-57544 or GN7V-43289 or GN7V-54253 or GN7V-54443 | -

Subsystem: heme b biosynthesis II (anaerobic)